One subsystem of Path2Models BMID000000142842, a genome-scale metabolic model of Thiocystis violascens (strain ATCC 17096 / DSM 198 / 6111): 18 reactions and 18 genes.
The model assigns no subsystems; reactions are grouped by the KEGG pathway of their KEGG reaction, so a group may be only a fragment of its pathway. Arrows are two-way because the pipeline did not curate directions.

- D-fructofuranose 1,6-bisphosphate(4-) ⇌ D-glyceraldehyde 3-phosphate + glycerone phosphate in the intracellular. D-fructose-1,6-bisphosphate D-glyceraldehyde-3-phosphate-lyase (glycerone-phosphate-forming) (EC 4.1.2.13), encoded by Thivi_2341.
- sedoheptulose 7-phosphate(2-) + D-glyceraldehyde 3-phosphate ⇌ D-xylulose 5-phosphate(2-) + D-ribose 5-phosphate in the intracellular. Sedoheptulose-7-phosphate:D-glyceraldehyde-3-phosphate glycolaldehyde transferase (EC 2.2.1.1), encoded by Thivi_2348 or Thivi_3122 or Thivi_3123.
- H(+) + AMP + 5-phosphoribosyl diphosphate ⇌ ATP + D-ribose 5-phosphate in the intracellular. ATP:D-ribose-5-phosphate diphosphotransferase (EC 2.7.6.1), encoded by Thivi_4178.
- D-ribulose 5-phosphate(2-) ⇌ D-ribose 5-phosphate in the intracellular. D-ribose-5-phosphate aldose-ketose-isomerase (EC 5.3.1.20, 5.3.1.6), encoded by Thivi_4240.
- alpha-D-ribose 1-phosphate(2-) ⇌ D-ribose 5-phosphate in the intracellular. D-Ribose 1,5-phosphomutase (EC 5.4.2.2, 5.4.2.7), encoded by Thivi_0618.
- D-xylulose 5-phosphate(2-) ⇌ D-ribulose 5-phosphate(2-) in the intracellular. D-Ribulose-5-phosphate 3-epimerase (EC 5.1.3.1), encoded by Thivi_3477.
- CO(2) + D-ribulose 5-phosphate(2-) + NADPH ⇌ 6-phosphonatooxy-D-gluconate + NADP(+) in the intracellular. 6-phospho-D-gluconate:NADP+ 2-oxidoreductase (decarboxylating) (EC 1.1.1.-, 1.1.1.44), encoded by Thivi_4625.
- H2O + 6-O-phosphono-D-glucono-1,5-lactone ⇌ H(+) + 6-phosphonatooxy-D-gluconate in the intracellular. 6-Phospho-D-glucono-1,5-lactone lactonohydrolase (EC 3.1.1.31), encoded by Thivi_4357.
- H(+) + 6-O-phosphono-D-glucono-1,5-lactone + NADPH ⇌ NADP(+) + beta-D-glucose 6-phosphate(2-) in the intracellular. D-glucose-6-phosphate:NADP+ 1-oxidoreductase (EC 1.1.1.49), encoded by Thivi_0103.
- alpha-D-glucose 6-phosphate(2-) ⇌ beta-D-glucose 6-phosphate(2-) in the intracellular. alpha-D-Glucose 6-phosphate ketol-isomerase (EC 5.1.3.15, 5.3.1.9), encoded by Thivi_0105 or Thivi_0739.
- H(+) + 2-dehydro-D-gluconate + NADPH ⇌ D-gluconate + NADP(+) in the intracellular. D-gluconate:NADP+ 2-oxidoreductase (EC 1.1.1.215), encoded by Thivi_4496.
- H(+) + D-gluconate + FAD ⇌ H(+) + FADH2 + 2-dehydro-D-gluconate in the intracellular. D-Gluconate:(acceptor) 2-oxidoreductase (EC 1.1.99.3), encoded by Thivi_4496.
- D-xylulose 5-phosphate(2-) + D-erythrose 4-phosphate(2-) ⇌ D-glyceraldehyde 3-phosphate + beta-D-fructofuranose 6-phosphate(2-) in the intracellular. D-Fructose 6-phosphate:D-glyceraldehyde-3-phosphate glycolaldehyde transferase (EC 2.2.1.1), encoded by Thivi_2348 or Thivi_3122 or Thivi_3123.
- D-erythrose 4-phosphate(2-) + beta-D-fructofuranose 6-phosphate(2-) ⇌ sedoheptulose 7-phosphate(2-) + D-glyceraldehyde 3-phosphate in the intracellular. sedoheptulose-7-phosphate:D-glyceraldehyde-3-phosphate glyceronetransferase (EC 2.2.1.2), encoded by Thivi_2932.
- H(+) + D-fructofuranose 1,6-bisphosphate(4-) + ADP ⇌ ATP + beta-D-fructofuranose 6-phosphate(2-) in the intracellular. ATP:D-fructose-6-phosphate 1-phosphotransferase (EC 2.7.1.11), encoded by Thivi_3381 or Thivi_3405 or Thivi_4144.
- H2O + D-fructofuranose 1,6-bisphosphate(4-) ⇌ beta-D-fructofuranose 6-phosphate(2-) + phosphate in the intracellular. D-Fructose-1,6-bisphosphate 1-phosphohydrolase (EC 3.1.3.11), encoded by Thivi_4144 or Thivi_3381 or Thivi_3405.
- beta-D-fructofuranose 6-phosphate(2-) ⇌ alpha-D-glucose 6-phosphate(2-) in the intracellular. alpha-D-Glucose 6-phosphate ketol-isomerase (EC 5.3.1.9), encoded by Thivi_0105.
- H(+) + AMP + D-fructofuranose 1,6-bisphosphate(4-) ⇌ ADP + beta-D-fructofuranose 6-phosphate(2-) in the intracellular. ADP:D-fructose-6-phosphate 1-phosphotransferase (EC 2.7.1.146), encoded by Thivi_3381 or Thivi_3405 or Thivi_4144.

Genes: Thivi_2341, Thivi_3381, Thivi_3405, Thivi_4144, Thivi_0105, Thivi_0739, Thivi_4178, Thivi_2348, Thivi_3122, Thivi_3123, Thivi_4240, Thivi_3477, Thivi_4625, Thivi_4357, Thivi_0103, Thivi_4496, Thivi_2932, Thivi_0618

Subsystem: Pentose phosphate pathway